halo_keggmodel_20 (Halo-GEM): Phenylpropanoid biosynthesis
Organism: an organism that the file does not name
7 reactions and 2 genes.

1. Donor:hydrogen-peroxide oxidoreductase, EC 1.11.1.7, 1.11.1.21
   Coniferyl alcohol <=> Guaiacyl lignin  (system)
   Genes: g1535
   Note: Included by getKEGGModelFromOrganism (using HMMs)

2. phenylacrylic acid decarboxylase, EC 4.1.1.102
   4-Coumarate => CO2 + 4-Hydroxystyrene  (system)
   Genes: g3552
   Note: Included by getKEGGModelFromOrganism (using HMMs)

3. rxn02415, EC 4.1.1.102
   Caffeate => CO2 + 3,4-Dihydroxystyrene  (system)
   Genes: g3552
   Note: Included by getKEGGModelFromOrganism (using HMMs)

4. Donor:hydrogen-peroxide oxidoreductase, EC 1.11.1.7, 1.11.1.21
   Sinapyl alcohol <=> Syringyl lignin  (system)
   Genes: g1535
   Note: Included by getKEGGModelFromOrganism (using HMMs)

5. Donor:hydrogen-peroxide oxidoreductase, EC 1.11.1.7, 1.11.1.21
   4-Coumaryl alcohol <=> p-Hydroxyphenyl lignin  (system)
   Genes: g1535
   Note: Included by getKEGGModelFromOrganism (using HMMs)

6. donor:hydrogen-peroxide oxidoreductase, EC 1.11.1.7, 1.11.1.21
   5-Hydroxyconiferyl alcohol => 5-Hydroxy-guaiacyl lignin  (system)
   Genes: g1535
   Note: Included by getKEGGModelFromOrganism (using HMMs)

7. R11550
   6-Hydroxyferuloyl-CoA <=> CoA + Scopoletin  (system)
   Note: Included by getKEGGModelFromOrganism (using HMMs). Spontaneous reaction

Genes: g1535, g3552